Vitamin B6 metabolism in Mycobacterium abscessus 5S 0304
Subsystem of AGORA2 Mycobacterium abscessus 5S 0304, a genome-scale metabolic model of Mycobacterium abscessus 5S 0304, version 2.01. It holds 8 reactions and 13 genes.
Reactions are grouped by the subsystem they have in other AGORA2 strains.

reaction | equation | compartment | EC | gene rule | PMID
Erythrose 4-phosphate dehydrogenase | D-Erythrose 4-phosphate + H2O + NAD+ <-> 4-Phospho-D-erythronate + 2 H+ + NADH | cytoplasm | 1.2.1.72 | 1001728.3.1653.peg | -
Erythronate 4-phosphate (4per) dehydrogenase | 4-Phospho-D-erythronate + NAD+ <-> H+ + NADH + 2-Oxo-3-hydroxy-4-phosphobutanoate | cytoplasm | 1.1.1.290 | 1001728.3.2488_4.peg or 1001728.3.3688_4.peg or 1001728.3.3727_4.peg | -
O-Phospho-4-hydroxy-L-threonine:2-oxoglutarate aminotransferase | L-glutamate + 2-Oxo-3-hydroxy-4-phosphobutanoate <-> 2-Oxoglutarate + O-Phospho-4-hydroxy-L-threonine | cytoplasm | 2.6.1.52 | 1001728.3.5045.peg | -
4-Hydroxy-L-threonine synthase | H2O + O-Phospho-4-hydroxy-L-threonine -> 4-Hydroxy-L-threonine + phosphate | cytoplasm | 4.2.3.1 | HJ82_RS23520 | -
Pyridoxine 5-Phosphate Oxidase | O2 + Pyridoxine 5-phosphate -> Hydrogen peroxide + Pyridoxal 5-phosphate | cytoplasm | 1.4.3.5 | 1001728.3.3082.peg or 1001728.3.5050.peg | -
pyridoxine 5-phosphate oxidase (anaerboic | NAD+ + Pyridoxine 5-phosphate -> H+ + NADH + Pyridoxal 5-phosphate | cytoplasm | 1.4.3.5 | - | -
Pyridoxine biosynthesis glutamine amidotransferase | Glyceraldehyde 3-phosphate + L-glutamine + D-ribulose 5-phosphate(2-) -> L-glutamate + 3 H2O + H+ + phosphate + Pyridoxal 5-phosphate | cytoplasm | 2.4.2.- | HJ82_RS16810 or HJ82_RS16800 | -
Pyridoxamine 5-Phosphate Oxidase | H2O + O2 + Pyridoxamine 5-phosphate -> Hydrogen peroxide + Ammonium + Pyridoxal 5-phosphate | cytoplasm | 1.4.3.5 | HJ82_RS09390 or HJ82_RS10390 or HJ82_RS00875 | -